# Cardiolipin Biosynthesis CL(18:1(9Z)/20:3(11Z,14Z,17Z)/20:2(11Z,14Z)/20:4(5Z,8Z,11Z,14Z)) (SMP0215446)

Organism: Homo sapiens
Category: Metabolite Pathway / Metabolic

## Description
Cardiolipin (CL) is an important component of the inner mitochondrial membrane where it constitutes about 20% of the total lipid composition. It is essential for the optimal function of numerous enzymes that are involved in mitochondrial energy metabolism (Wikipedia). Cardiolipin biosynthesis occurs mainly in the mitochondria, but there also exists an alternative synthesis route for CDP-diacylglycerol that takes place in the endoplasmic reticulum. This second route may supplement this pathway. All membrane-localized enzymes are coloured dark green in the image. First, dihydroxyacetone phosphate (or glycerone phosphate) from glycolysis is used by the cytosolic enzyme glycerol-3-phosphate dehydrogenase [NAD(+)] to synthesize sn-glycerol 3-phosphate. Second, the mitochondrial outer membrane enzyme glycerol-3-phosphate acyltransferase esterifies an acyl-group to the sn-1 position of sn-glycerol 3-phosphate to form 1-acyl-sn-glycerol 3-phosphate (lysophosphatidic acid or LPA). Third, the enzyme 1-acyl-sn-glycerol-3-phosphate acyltransferase converts LPA into phosphatidic acid (PA or 1,2-diacyl-sn-glycerol 3-phosphate) by esterifying an acyl-group to the sn-2 position of the glycerol backbone. PA is then transferred to the inner mitochondrial membrane to continue cardiolipin synthesis. Fourth, magnesium-dependent phosphatidate cytidylyltransferase catalyzes the conversion of PA into CDP-diacylglycerol. Fifth, CDP-diacylglycerol--glycerol-3-phosphate 3-phosphatidyltransferase synthesizes phosphatidylglycerophosphate (PGP). Sixth, phosphatidylglycerophosphatase and protein-tyrosine phosphatase dephosphorylates PGP to form phosphatidylglycerol (PG). Last, cardiolipin synthase catalyzes the synthesis of cardiolipin by transferring a phosphatidyl group from a second CDP-diacylglycerol to PG. It requires a divalent metal cation cofactor.

## Reactions among these elements
1. Dihydroxyacetone phosphate + NADH => Glycerol 3-phosphate + NAD; catalyst: Glycerol-3-phosphate dehydrogenase [NAD(+)], cytoplasmic (GPD1)
2. Oleoyl-CoA + Glycerol 3-phosphate => Coenzyme A + LysoPA(18:1(9Z)/0:0); catalyst: Glycerol-3-phosphate acyltransferase (GPAM), glycerol-3-phosphate acyltransferase

## Proteins
Glycerol-3-phosphate dehydrogenase [NAD(+)], cytoplasmic (GPD1, P21695); 1-Acyl-sn-glycerol-3-phosphate acyltransferase epsilon (AGPAT5, Q9NUQ2); Phosphatidate cytidylyltransferase 2 (CDS2, O95674); CDP-diacylglycerol--glycerol-3-phosphate 3-phosphatidyltransferase, mitochondrial (PGS1, Q32NB8); Phosphatidylglycerophosphatase and protein-tyrosine phosphatase 1 (PTPMT1, Q8WUK0); Cardiolipin synthase (CRLS1, Q9UJA2); Glycerol-3-phosphate acyltransferase

## Genes in the diagram
GPAM

## Metabolites
Coenzyme A; Cytidine monophosphate; Cytidine triphosphate; Dihydroxyacetone phosphate; Eicosatrienoyl-CoA; Glycerol 3-phosphate; Hydrogen Ion; LysoPA(18:1(9Z)/0:0); NAD; NADH; Oleoyl-CoA; PG(16:0/16:0); Phosphate; Pyrophosphate; Water

## References
PMID 16678169, PMID 21173190, PMID 22409430, PMID 18238778, PMID 24549054, PMID 7772607, PMID 14702039, PMID 17974005